One carbon pool by folate in halophilic archaeon DL31
Subsystem of Path2Models BMID000000141091, a genome-scale metabolic model of halophilic archaeon DL31. It holds 22 reactions and 13 genes.
The model assigns no subsystems; reactions are grouped by the KEGG pathway of their KEGG reaction, so a group may be only a fragment of its pathway. Arrows are two-way because the pipeline did not curate directions.

- H(+) + (6R)-5,10-methylenetetrahydrofolate + dUMP + NADPH <-> dTMP + NADP(+) + (6S)-5,6,7,8-tetrahydrofolate in the intracellular. 5,10-methylenetetrahydrofolate,NADPH:dUMP C-methyltransferase (EC 2.1.1.148), encoded by Halar_1642 or MetaCyc_GJDQ_935_MONOMER.
- H(+) + dihydrofolate(2-) + NADPH <-> NADP(+) + (6S)-5,6,7,8-tetrahydrofolate in the intracellular. 5,6,7,8-tetrahydrofolate:NADP+ oxidoreductase (EC 1.5.1.3), encoded by Halar_0943.
- H(+) + NADPH + folate <-> dihydrofolate(2-) + NADP(+) in the intracellular. dihydrofolate:NADP+ oxidoreductase (EC 1.5.1.3), encoded by Halar_0943.
- H(+) + NADH(2-) + dihydrofolate(2-) <-> (6S)-5,6,7,8-tetrahydrofolate + NAD(+) in the intracellular. 5,6,7,8-tetrahydrofolate:NAD+ oxidoreductase (EC 1.5.1.3), encoded by Halar_0943.
- H(+) + NADH(2-) + folate <-> dihydrofolate(2-) + NAD(+) in the intracellular. dihydrofolate:NAD+ oxidoreductase (EC 1.5.1.3), encoded by Halar_0943.
- 2 H(+) + 2 NADH(2-) + folate <-> (6S)-5,6,7,8-tetrahydrofolate + 2 NAD(+) in the intracellular. 5,6,7,8-tetrahydrofolate:NAD+ oxidoreductase (EC 1.5.1.3), encoded by Halar_0943.
- (6R)-5,10-methylenetetrahydrofolate + NAD(+) <-> NADH(2-) + (6R)-5,10-methenyltetrahydrofolate in the intracellular. 5,10-methylenetetrahydrofolate:NAD+ oxidoreductase (EC 1.5.1.15, 1.5.1.5), encoded by Halar_1720 or MetaCyc_GJDQ_1019_MONOMER.
- H2O + (6R)-5,10-methenyltetrahydrofolate <-> H(+) + 10-formyltetrahydrofolate(2-) in the intracellular. 5,10-Methenyltetrahydrofolate 5-hydrolase (decyclizing) (EC 3.5.4.9, 6.3.4.3), encoded by Halar_1720 or MetaCyc_GJDQ_1019_MONOMER.
- 10-formyltetrahydrofolate(2-) + 5-amino-1-(5-phospho-D-ribosyl)imidazole-4-carboxamide(2-) <-> 5-formamido-1-(5-phospho-D-ribosyl)imidazole-4-carboxamide(2-) + (6S)-5,6,7,8-tetrahydrofolate in the intracellular. 10-Formyltetrahydrofolate:5'-phosphoribosyl-5-amino-4-imidazolecarboxamide formyltransferase (EC 2.1.2.3), encoded by Halar_0806 or MetaCyc_GJDQ_90_MONOMER.
- (6R)-5,10-methylenetetrahydrofolate + H2O + glycine <-> L-serine + (6S)-5,6,7,8-tetrahydrofolate in the intracellular. 5,10-Methylenetetrahydrofolate:glycine hydroxymethyltransferase (EC 2.1.2.1), encoded by Halar_1721 or Halar_0895 or Halar_2081 or MetaCyc_GJDQ_1020_MONOMER.
- NH4(+) + dihydrolipoylprotein + (6R)-5,10-methylenetetrahydrofolate <-> (6S)-5,6,7,8-tetrahydrofolate + S(8)-aminomethyldihydrolipoylprotein in the intracellular. S-aminomethyldihydrolipoylprotein:(6S)-tetrahydrofolate aminomethyltransferase (ammonia-forming) (EC 2.1.2.10), encoded by Halar_0895 or Halar_2081 or Halar_1721.
- 2 H(+) + 2 NADPH + folate <-> 2 NADP(+) + (6S)-5,6,7,8-tetrahydrofolate in the intracellular. 5,6,7,8-tetrahydrofolate:NADP+ oxidoreductase (EC 1.5.1.3), encoded by Halar_0943.
- (6R)-5,10-methylenetetrahydrofolate + NADP(+) <-> (6R)-5,10-methenyltetrahydrofolate + NADPH in the intracellular. 5,10-methylenetetrahydrofolate:NADP+ oxidoreductase (EC 1.5.1.5), encoded by Halar_1720 or MetaCyc_GJDQ_1019_MONOMER.
- H2O + (6R)-5,10-methenyltetrahydrofolate <-> H(+) + 5-Formyltetrahydrofolate in the intracellular. S-Aminomethyldihydrolipoylprotein:(6S)-tetrahydrofolate aminomethyltransferase (ammonia-forming) (EC 2.1.2.10), encoded by Halar_0895 or Halar_2081.
- L-methionine zwitterion + (6S)-5,6,7,8-tetrahydrofolate <-> homocysteine zwitterion + 5-methyltetrahydrofolate(2-) in the intracellular. 5-Methyltetrahydrofolate:L-homocysteine S-methyltransferase (EC 2.1.1.13, 2.1.1.14), encoded by Halar_2165 or Halar_2166.
- H(+) + 5-methyltetrahydrofolate(2-) + dimethyl sulfide <-> trimethylsulfonium + (6S)-5,6,7,8-tetrahydrofolate in the intracellular. Trimethylsulfonium:tetrahydrofolate N-methyltransferase (EC 2.1.1.19), no gene assigned.
- D-alanine zwitterion + (6R)-5,10-methylenetetrahydrofolate + H2O <-> 2-methylserine zwitterion + (6S)-5,6,7,8-tetrahydrofolate in the intracellular. 5,10-Methylenetetrahydrofolate:D-alanine 2-hydroxymethyltransferase (EC 2.1.2.7), encoded by Halar_0895 or Halar_1721 or Halar_2081.
- ATP + formate + (6S)-5,6,7,8-tetrahydrofolate <-> 10-formyltetrahydrofolate(2-) + ADP + phosphate in the intracellular. Formate:tetrahydrofolate ligase (ADP-forming) (EC 3.5.4.9, 6.3.4.3), encoded by Halar_0806 or MetaCyc_GJDQ_1019_MONOMER.
- H(+) + N(2)-formyl-N(1)-(5-phospho-D-ribosyl)glycinamide(2-) + (6S)-5,6,7,8-tetrahydrofolate <-> 10-formyltetrahydrofolate(2-) + N(1)-(5-phospho-D-ribosyl)glycinamide(1-) in the intracellular. 10-Formyltetrahydrofolate:5'-phosphoribosylglycinamide formyltransferase (EC 2.1.2.2), encoded by Halar_0806.
- H2O + 10-formyltetrahydrofolate(2-) <-> H(+) + formate + (6S)-5,6,7,8-tetrahydrofolate in the intracellular. 10-Formyltetrahydrofolate amidohydrolase (EC 3.5.1.10), no gene assigned.
- H(+) + NADH(2-) + (6R)-5,10-methylenetetrahydrofolate <-> 5-methyltetrahydrofolate(2-) + NAD(+) in the intracellular. 5-methyltetrahydrofolate:NAD+ oxidoreductase (EC 1.5.1.20), no gene assigned.
- 2 H(+) + 2 reduced ferredoxin + (6R)-5,10-methylenetetrahydrofolate <-> 2 oxidized ferredoxin + 5-methyltetrahydrofolate(2-) in the intracellular. 5-methyltetrahydrofolate:ferredoxin oxidoreductase (EC 1.5.7.1), no gene assigned.